type I lipoteichoic acid biosynthesis (S. aureus) in an organism that the file does not name
Subsystem of halo_metacycmodel_100 (Halo-GEM), a genome-scale metabolic model of an organism that the file does not name. It holds 5 reactions and 5 genes.

reaction | equation | compartment | EC | gene rule | PMID
GLUC1PURIDYLTRANS-RXN: UTP-glucose-1-phosphate uridylyltransferase;UTP--glucose-1-phosphate uridylyltransferase;UDP-glucose pyrophosphorylase;UTPmdashglucose-1-phosphate uridylyltransferase;UTP:glucose-1-phosphate uridylyltransferase;UDP-galactose/glucose pyrophosphorylase;UDP-D-glucose pyrophosphorylase | alpha-D-glucopyranose 1-phosphate + H+ + UTP <=> UDP-alpha-D-glucose + diphosphate | system | 2.7.7.64, 2.7.7.9 | TD01GL002487 | 16829585
DIACYLGLYKIN-RXN: diacylglycerol kinase | ATP + 1,2-Diacyl-sn-glycerol => ADP + 1-acyl-2-hexadecenoyl-sn-glycero-3-phosphate + H+ | system | 2.7.1.107 | TD01GL003137 | -
CDPDIGLYSYN-RXN: phosphatidate cytidylyltransferase;CTP:phosphatidate cytidyltransferase;CDP-diacylglycerol synthase | CTP + 1-acyl-2-hexadecenoyl-sn-glycero-3-phosphate + H+ => CDP-DAG + diphosphate | system | 2.7.7.41 | TD01GL000528 | -
PHOSPHAGLYPSYN-RXN: CDP-diacylglycerol glycerol-3-phosphate 3-phosphatidyltransferase;phosphatidylglycerophosphate synthase;CDP-diacylglycerol--glycerol-3-phosphate 3-phosphatidyltransferase;phosphatidylglycerolphosphate synthase | CDP-DAG + sn-glycerol 3-phosphate => CMP + 1-(3-sn-phosphatidyl)-sn-glycerol 3-phosphate + H+ | system | 2.7.8.5 | TD01GL001261 | -
PGPPHOSPHA-RXN: phosphatidylglycerophosphatase;phosphatidylglycerolphosphate phosphatase | 1-(3-sn-phosphatidyl)-sn-glycerol 3-phosphate + H2O => L-1-PHOSPHATIDYL-GLYCEROL + phosphate | system | 3.1.3.27 | TD01GL002569 | -

Genes: TD01GL002487, TD01GL003137, TD01GL000528, TD01GL001261, TD01GL002569